A KEGG organism pathway
Organism: Bacillus velezensis UCMB5113 (Prokaryotes > Bacteria > Bacilli > Bacillus)
Projected from a reference pathway through KEGG orthologs, so not all of it need apply to this organism.

Reaction sequence 1:
1) D-Ribulose 5-phosphate + Formaldehyde <=> D-arabino-Hex-3-ulose 6-phosphate (R05338, EC 4.1.2.43). Catalysed by 3-hexulose-6-phosphate synthase: hxlA (BASU_0321).
2) D-arabino-Hex-3-ulose 6-phosphate <=> D-Fructose 6-phosphate (R05339, EC 5.3.1.27). Catalysed by 6-phospho-3-hexuloisomerase: hxlB (BASU_0320).
3) D-Fructose 6-phosphate => D-Fructose 1,6-bisphosphate. ATP + D-Fructose 6-phosphate <=> ADP + D-Fructose 1,6-bisphosphate (R00756, EC 2.7.1.11). Catalysed by 6-phosphofructokinase 1: pfkA (BASU_2571).
4) D-Fructose 1,6-bisphosphate <=> D-Glyceraldehyde 3-phosphate. D-Fructose 1,6-bisphosphate <=> Glycerone phosphate + D-Glyceraldehyde 3-phosphate (R01068, EC 4.1.2.13). Catalysed by fructose-bisphosphate aldolase, class II: fbaA (BASU_3340).

Reaction sequence 2:
1) 3-Phospho-D-glycerate => 3-Phosphonooxypyruvate. 3-Phospho-D-glycerate + NAD+ <=> 3-Phosphonooxypyruvate + NADH + H+ (R01513, EC 1.1.1.95). Catalysed by D-3-phosphoglycerate dehydrogenase / 2-oxoglutarate reductase: yoaD (BASU_1825), serA (BASU_2049).
2) 3-Phosphonooxypyruvate => O-Phospho-L-serine. O-Phospho-L-serine + 2-Oxoglutarate <=> 3-Phosphonooxypyruvate + L-Glutamate (R04173, EC 2.6.1.52). Catalysed by phosphoserine aminotransferase: serC (BASU_0965).
3) O-Phospho-L-serine => L-Serine. O-Phospho-L-serine + H2O <=> L-Serine + Orthophosphate (R00582, EC 3.1.3.3). Catalysed by phosphoserine phosphatase: ysaA (BASU_2541).

Further reactions:
  Glycine => L-Serine. 5,10-Methylenetetrahydrofolate + Glycine + H2O <=> Tetrahydrofolate + L-Serine (R00945, EC 2.1.2.1). Catalysed by glycine hydroxymethyltransferase: nrpsC (BASU_2340), glyA (BASU_3318).
  2-Phospho-D-glycerate <=> Phosphoenolpyruvate. 2-Phospho-D-glycerate <=> Phosphoenolpyruvate + H2O (R00658, EC 4.2.1.11). Catalysed by enolase 1/2/3: eno (BASU_3042).
  Oxaloacetate => (S)-Malate. (S)-Malate + NAD+ <=> Oxaloacetate + NADH + H+ (R00342, EC 1.1.1.37). Catalysed by malate dehydrogenase: mdh (BASU_2560).
  Acetate <=> Acetyl phosphate. ATP + Acetate <=> ADP + Acetyl phosphate (R00315, EC 2.7.2.1). Catalysed by acetate kinase: ackA (BASU_2587).
  Acetyl phosphate <=> Acetyl-CoA. Acetyl-CoA + Orthophosphate <=> CoA + Acetyl phosphate (R00230, EC 2.3.1.8). Catalysed by phosphate acetyltransferase: pta (BASU_3399).
  Acetate <=> Acetyl-CoA. ATP + Acetate + CoA <=> AMP + Diphosphate + Acetyl-CoA (R00235, EC 6.2.1.1). Catalysed by acetyl-CoA synthetase: ytcI (BASU_2596), acsA (BASU_2623).
  (2R)-3-Sulfolactate => 3-Sulfopyruvate. (2R)-3-Sulfolactate + NAD+ <=> 3-Sulfopyruvate + NADH + H+ (R07136, EC 1.1.1.37). Catalysed by malate dehydrogenase: mdh.
  D-Fructose 1,6-bisphosphate => D-Fructose 6-phosphate. D-Fructose 1,6-bisphosphate + H2O <=> D-Fructose 6-phosphate + Orthophosphate (R00762, EC 3.1.3.11). Catalysed by fructose-1,6-bisphosphatase II: ywjI (BASU_3337); fructose-1,6-bisphosphatase III: fbp (BASU_3610).
  L-Serine => 5,10-Methylenetetrahydromethanopterin. L-Serine + 5,6,7,8-Tetrahydromethanopterin <=> 5,10-Methylenetetrahydromethanopterin + Glycine + H2O (R09099, EC 2.1.2.1). Catalysed by glycine hydroxymethyltransferase: nrpsC, glyA.
  2-Phospho-D-glycerate <=> 3-Phospho-D-glycerate (R01518, EC 5.4.2.12). Catalysed by 2,3-bisphosphoglycerate-independent phosphoglycerate mutase: gpmI (BASU_3043).
  Formate => CO2. Formate + NAD+ <=> H+ + CO2 + NADH (R00519, EC 1.17.1.9). Catalysed by formate dehydrogenase major subunit: yjgC (BASU_1161), yrhE (BASU_2375).
  S-(Hydroxymethyl)glutathione => S-Formylglutathione. S-(Hydroxymethyl)glutathione + NAD+ <=> S-Formylglutathione + NADH + H+ (R06983, EC 1.1.1.284). Catalysed by S-(hydroxymethyl)glutathione dehydrogenase / alcohol dehydrogenase: BASU_0314, adhB (BASU_0540).

Name of this pathway: Methane metabolism - Bacillus velezensis UCMB5113
KEGG pathway bamn00680
Class: Metabolism > Energy metabolism

Modules complete in this genome:
  Serine biosynthesis, glycerate-3P => serine (M00020)
  Formaldehyde assimilation, ribulose monophosphate pathway (M00345)
